Cardiolipin Biosynthesis CL(a-13:0/i-13:0/i-16:0/i-12:0)[rac] (PW588365)

Organism: Bos taurus
Category: Metabolic
Propagated by homology from PW387187

Summary:
Cardiolipin (CL) is an important component of the inner mitochondrial membrane where it constitutes about 20% of the total lipid composition. It is essential for the optimal function of numerous enzymes that are involved in mitochondrial energy metabolism (Wikipedia). Cardiolipin biosynthesis occurs mainly in the mitochondria, but there also exists an alternative synthesis route for CDP-diacylglycerol that takes place in the endoplasmic reticulum. This second route may supplement this pathway. All membrane-localized enzymes are coloured dark green in the image. First, dihydroxyacetone phosphate (or glycerone phosphate) from glycolysis is used by the cytosolic enzyme glycerol-3-phosphate dehydrogenase [NAD(+)] to synthesize sn-glycerol 3-phosphate. Second, the mitochondrial outer membrane enzyme glycerol-3-phosphate acyltransferase esterifies an acyl-group to the sn-1 position of sn-glycerol 3-phosphate to form 1-acyl-sn-glycerol 3-phosphate (lysophosphatidic acid or LPA). Third, the enzyme 1-acyl-sn-glycerol-3-phosphate acyltransferase converts LPA into phosphatidic acid (PA or 1,2-diacyl-sn-glycerol 3-phosphate) by esterifying an acyl-group to the sn-2 position of the glycerol backbone. PA is then transferred to the inner mitochondrial membrane to continue cardiolipin synthesis. Fourth, magnesium-dependent phosphatidate cytidylyltransferase catalyzes the conversion of PA into CDP-diacylglycerol. Fifth, CDP-diacylglycerol--glycerol-3-phosphate 3-phosphatidyltransferase synthesizes phosphatidylglycerophosphate (PGP). Sixth, phosphatidylglycerophosphatase and protein-tyrosine phosphatase dephosphorylates PGP to form phosphatidylglycerol (PG). Last, cardiolipin synthase catalyzes the synthesis of cardiolipin by transferring a phosphatidyl group from a second CDP-diacylglycerol to PG. It requires a divalent metal cation cofactor.

Reactions among these elements:
1. Dihydroxyacetone phosphate + NADH => Glycerol 3-phosphate + NAD; enzyme: Glycerol-3-phosphate dehydrogenase [NAD(+)], cytoplasmic (GPD1)
2. Anteisotridecanoyl-CoA + Glycerol 3-phosphate => Coenzyme A + LysoPA(a-13:0/0:0); enzyme: Glycerol-3-phosphate acyltransferase
3. LysoPA(a-13:0/0:0) + Isotridecanoyl-CoA => PA(a-13:0/i-13:0) + Coenzyme A; enzyme: 1-Acyl-sn-glycerol-3-phosphate acyltransferase epsilon
4. Cytidine triphosphate + PA(a-13:0/i-13:0) => Pyrophosphate + CDP-DG(a-13:0/i-13:0); enzyme: Phosphatidate cytidylyltransferase 2
5. CDP-DG(a-13:0/i-13:0) + Glycerol 3-phosphate => PGP(a-13:0/i-13:0) + Cytidine monophosphate; enzyme: CDP-diacylglycerol--glycerol-3-phosphate 3-phosphatidyltransferase, mitochondrial

Proteins:
Glycerol-3-phosphate dehydrogenase [NAD(+)], cytoplasmic (GPD1, Q5EA88); Glycerol-3-phosphate dehydrogenase [NAD(+)], cytoplasmic (GPD1, Q2HJE6); Phosphatidate cytidylyltransferase 2 (CDS2, A0JNC1); CDP-diacylglycerol--glycerol-3-phosphate 3-phosphatidyltransferase, mitochondrial (PGS1, Q2KJ28); Glycerol-3-phosphate acyltransferase; 1-Acyl-sn-glycerol-3-phosphate acyltransferase epsilon; Phosphatidylglycerophosphatase and protein-tyrosine phosphatase 1; Cardiolipin synthase

Genes in the diagram:
GPAM, AGPAT4, PTPMT1, CRLS1

Metabolites:
Anteisotridecanoyl-CoA; CDP-DG(a-13:0/i-13:0); CDP-DG(i-16:0/i-12:0); Coenzyme A; Cytidine monophosphate; Cytidine triphosphate; Dihydroxyacetone phosphate; Glycerol 3-phosphate; Hydrogen Ion; Isotridecanoyl-CoA; LysoPA(a-13:0/0:0); NAD; NADH; PA(a-13:0/i-13:0); PG(16:0/16:0); PGP(a-13:0/i-13:0); Phosphate; Pyrophosphate; Water